AGORA2 Bacillus cereus biovar anthracis str CI: Urea cycle
Organism: Bacillus cereus biovar anthracis str CI
10 reactions and 20 genes.

1. N-acetylglutamate synthase, EC 2.3.1.1
   Acetyl-CoA + L-glutamate → N-acetyl-L-glutamate(2-) + CoA + H+  (cytosol)
   Genes: 637380.6.4480_19_1.peg or 637380.6.4480_19_1.peg
   MetaNetX MNXR30582

2. Acetylornithine deacetylase, reversible, EC 3.5.1.14, 3.5.1.16
   N(2)-acetyl-L-ornithine + H2O ⇌ Acetate + Ornithine  (cytosol)
   Genes: 637380.6.4478.peg or 637380.6.638.peg
   MetaNetX MNXR30607

3. L Citrulline N5 carbamoyldihydrolase
   L-citrulline + H2O + 2 H+ ⇌ CO2 + Ammonium + Ornithine  (cytosol)
   Genes: WP_000285225.1 or WP_000337567.1 or BACI_RS18465
   MetaNetX MNXR93673

4. Glycine Amidinotransferase, Cytosolic, EC 2.1.4.1
   L-arginine + Glycine ⇌ guanidinoacetic acid + Ornithine  (cytosol)
   Genes: BACI_RS03435 or BACI_RS16565 or WP_000667661.1
   MetaNetX MNXR100312

5. ornithine carbamoyltransferase, EC 2.1.3.3
   Carbamoyl phosphate + Ornithine ⇌ L-citrulline + H+ + phosphate  (cytosol)
   Genes: 637380.6.4477_21.peg
   MetaNetX MNXR51003

6. Ornithine Decarboxylase, EC 4.1.1.17
   H+ + Ornithine → CO2 + Putrescine  (cytosol)
   Genes: WP_000280661.1 or BACI_RS07340
   Rhea 22967; KEGG R00670; MetaNetX MNXR102209

7. Spermidine Synthase, EC 2.5.1.16
   S-Adenosylmethioninamine + Putrescine → 5-Methylthioadenosine + H+ + Spermidine  (cytosol)
   Genes: WP_000424696.1 or WP_001123978.1 or BACI_RS26665 or BACI_RS25835
   KEGG R01920; MetaNetX MNXR95860

8. N-acetyl-g-glutamyl-phosphate reductase, EC 1.2.1.38
   2-acetamido-5-oxopentanoate + NADP+ + phosphate ⇌ N-acetyl-L-gamma-glutamyl phosphate(3-) + H+ + NADPH  (cytosol)
   Genes: 637380.6.4479.peg
   MetaNetX MNXR571

9. Arginase, EC 3.5.3.1
   L-arginine + H2O → Ornithine + Urea  (cytosol)
   Genes: WP_000711570.1 or WP_000054637.1 or BACI_RS01030
   Rhea 20572; KEGG R00551; MetaNetX MNXR95945

10. L-Glutamate 5-Semialdehyde Dehydratase (Spontaneous)
   L-Glutamate 5-semialdehyde → 1-Pyrroline-5-carboxylate + H2O + H+  (cytosol)
   Rhea 28237; KEGG R03314; MetaNetX MNXR99897

Genes: 637380.6.4480_19_1.peg, 637380.6.4478.peg, 637380.6.638.peg, 637380.6.4479.peg, WP_000711570.1, WP_000054637.1, BACI_RS01030, WP_000285225.1, WP_000337567.1, BACI_RS18465, BACI_RS03435, BACI_RS16565, WP_000667661.1, 637380.6.4477_21.peg, WP_000280661.1, BACI_RS07340, WP_000424696.1, WP_001123978.1, BACI_RS26665, BACI_RS25835